Exchange and demand reactions in Orientia tsutsugamushi
Subsystem of 784.27 (emmamglass/Bacterial_Pathogens_GENRE_Database), a genome-scale metabolic model of Orientia tsutsugamushi. It holds 46 reactions.

Boundary reactions, extracellular, both ways: Episterol; Co3+; Ca2+; Na+; FADH2; K+; Mn2+; Dethiobiotin; 3-Methyl-2-oxobutanoate; HYXN; hexacosanoate; Tetrathionate; L-Histidine; Mg; L-met-L-ala; Glycerophosphoglycerol; 3MOP; TPP; H+; Phosphate; methymenaquinol 7; L-Alanine; L-Arginine; L-Asparagine; L-Aspartate; L-Cysteine; L-Glutamine; L-Glutamate; Glycine; L-Isoleucine; L-Leucine; L-Lysine; L-Methionine; L-Phenylalanine; L-Proline; L-Serine; L-Threonine; L-Tryptophan; L-Tyrosine; L-Valine; D-Glucose; Co2+; Fe2+; Cl-; O2.

Boundary reactions, cytosol, leaves the system: Biomass.